Morganella_morganii_subsp_morganii_KT (opencobra/cobratoolbox): Glyoxylate and dicarboxylate metabolism
Organism: Morganella morganii
5 reactions and 14 genes.

reaction | equation | compartment | EC | gene rule | PMID
Formate Dehydrogenase | Formate + Nicotinamide adenine dinucleotide -> carbon dioxide + Nicotinamide adenine dinucleotide - reduced | cytosol | 1.2.1.2 | g.24411.CDS.1387 or (g.24411.CDS.1720 or g.24411.CDS.1833 or g.24411.CDS.1371) or (g.24411.CDS.1877 or g.24411.CDS.1954 or g.24411.CDS.1040) or g.24411.CDS.1444 or (g.24411.CDS.1016 or g.24411.CDS.1342) or g.24411.CDS.1925 | -
Glycerate Kinase | ATP + D-glycerate -> D-Glycerate 2-phosphate + ADP + proton | cytosol | 2.7.1.165, 2.7.1.31 | g.24411.CDS.359 | -
Glycolate dehydrogenase (NAD) | glyoxylate + proton + Nicotinamide adenine dinucleotide - reduced -> glycolate + Nicotinamide adenine dinucleotide | cytosol | 1.1.1.26, 1.1.1.29, 1.1.1.79 | (g.24411.CDS.2194 and g.24411.CDS.2194) or g.24411.CDS.2194 | -
Glycolate Dehydrogenase (NADP) | glyoxylate + proton + Nicotinamide adenine dinucleotide phosphate - reduced -> glycolate + Nicotinamide adenine dinucleotide phosphate | cytosol | 1.1.1.79 | g.24411.CDS.2194 and g.24411.CDS.2194 | -
Phosphoglycolate Phosphatase | 2-phosphonatoglycolate(3-) + Water -> glycolate + hydrogenphosphate | cytosol | 3.1.3.18 | g.24411.CDS.2884 | -

Genes: g.24411.CDS.1387, g.24411.CDS.1720, g.24411.CDS.1833, g.24411.CDS.1371, g.24411.CDS.1877, g.24411.CDS.1954, g.24411.CDS.1040, g.24411.CDS.1444, g.24411.CDS.1016, g.24411.CDS.1342, g.24411.CDS.1925, g.24411.CDS.359, g.24411.CDS.2194, g.24411.CDS.2884